One subsystem of filtered-Reactions.tbl (DriesClose/Validation-PaRMMoSaHN), a genome-scale metabolic model of an organism or community that the file does not name: 4 reactions and 2 genes.

reaction | equation | compartment | EC | gene rule | PMID
N6-(1,2-dicarboxyethyl)AMP AMP-lyase (fumarate-forming) | Adenylosuccinate ⇌ AMP + Fumarate | cytosol | 4.3.2.2 | - | -
1-(5'-Phosphoribosyl)-5-amino-4-(N-succinocarboxamide)-imidazole AMP-lyase | SAICAR ⇌ H+ + Fumarate + AICAR | cytosol | 4.3.2.2 | - | -
NCAIR synthetase and NCAIR mutase | ATP + H2CO3 + AIR → H+ + ADP + Phosphate + 5'-Phosphoribosyl-4-carboxy-5-aminoimidazole | cytosol | - | NOEMGP_11175 | -
1-(5-Phosphoribosyl)-5-amino-4-carboxyimidazole:L-aspartate ligase (ADP-forming) | ATP + L-Aspartate + 5'-Phosphoribosyl-4-carboxy-5-aminoimidazole → H+ + ADP + Phosphate + SAICAR | cytosol | 6.3.2.6 | NOEMGP_04615 | -

Subsystem: IMPSYN-HIGH-HCO3